One subsystem of 1437008.3 (emmamglass/PATHGENN), a genome-scale metabolic model of Streptococcus pyogenes STAB1102: 14 reactions and 11 genes.
The model file names no subsystems; reactions are grouped by the subsystem or pathway that their identifiers have in BiGG, VMH, KEGG or MetaCyc, so a group may be only a fragment of its pathway.
The model names genes by KEGG entries, such as spg:SpyM3_1774. These are probably homologs, not this organism's own genes.

1. 5-Formyltetrahydrofolate:L-glutamate N-formiminotransferase, EC 2.1.2.5
   5-Formyltetrahydrofolate + L-Glutamate → N-Formyl-L-glutamate + H+ + Tetrahydrofolate  (cytosol)
   Genes: spg:SpyM3_1774 or acf:AciM339_1462

2. 10-Formyltetrahydrofolate:L-methionyl-tRNA N-formyltransferase, EC 2.1.2.9
   10-Formyltetrahydrofolate + L-Methionyl-tRNA ⇌ Tetrahydrofolate + N-Formylmethionyl-tRNA + H+  (cytosol)
   Genes: eat:EAT1b_2867 or esi:Exig_1926 or spy:SPy_1628

3. 5,6,7,8-Tetrahydrofolate:Nadp+ Oxidoreductase, EC 1.5.1.3
   Folate + 2 NADPH + 2 H+ ⇌ 2 NADP + Tetrahydrofolate  (cytosol)
   Genes: spg:SpyM3_0602

4. 5,6,7,8-tetrahydrofolate:NADP+ oxidoreductase, EC 1.5.1.3
   NADP + Tetrahydrofolate ⇌ NADPH + H+ + Dihydrofolate  (cytosol)
   Genes: spg:SpyM3_0602

5. Dihydrofolate:NAD+ oxidoreductase, EC 1.5.1.3
   NAD + Dihydrofolate ⇌ NADH + H+ + Folate  (cytosol)
   Genes: spg:SpyM3_0602

6. 5,6,7,8-Tetrahydrofolate:NAD+ oxidoreductase, EC 1.5.1.3
   2 NAD + Tetrahydrofolate ⇌ 2 NADH + 2 H+ + Folate  (cytosol)
   Genes: spg:SpyM3_0602

7. Dihydrofolate:NADP+ oxidoreductase, EC 1.5.1.3
   NADP + Dihydrofolate ⇌ NADPH + H+ + Folate  (cytosol)
   Genes: spg:SpyM3_0602

8. 5,6,7,8-Tetrahydrofolate:NAD+ oxidoreductase, EC 1.5.1.3
   NADH + H+ + Dihydrofolate ⇌ NAD + Tetrahydrofolate  (cytosol)
   Genes: spg:SpyM3_0602

9. N2-Formyl-N1-(5-phospho-D-ribosyl)glycinamide formyltransferase, EC 2.1.2.2
   2 H+ + Tetrahydrofolate + N-Formyl-GAR ⇌ 5-10-Methenyltetrahydrofolate + GAR + H2O  (cytosol)
   Genes: spm:spyM18_0029

10. 5-Formiminotetrahydrofolate ammonia-lyase (cyclizing), EC 4.3.1.4
   2 H+ + 5-Formiminotetrahydrofolate ⇌ NH3 + 5-10-Methenyltetrahydrofolate  (cytosol)
   Genes: acf:AciM339_1462

11. Methenyltetrahydrofolate Cyclohydrolase, EC 3.5.4.9
   H+ + 10-Formyltetrahydrofolate ⇌ H2O + 5-10-Methenyltetrahydrofolate  (cytosol)
   Genes: spg:SpyM3_1157

12. Methylenetetrahydrofolate Dehydrogenase (Nadp+), EC 1.5.1.5
   NADPH + 5-10-Methenyltetrahydrofolate ⇌ NADP + 5-10-Methylenetetrahydrofolate  (cytosol)
   Genes: spg:SpyM3_1157

13. Formate--Tetrahydrofolate Ligase, EC 6.3.4.3
   ATP + Formate + Tetrahydrofolate ⇌ ADP + Phosphate + 10-Formyltetrahydrofolate  (cytosol)
   Genes: spyh:L897_08820 or spy:SPy_1213

14. 5-Formyltetrahydrofolate Cyclo-Ligase, EC 6.3.3.2
   ATP + 5-Formyltetrahydrofolate → ADP + Phosphate + 5-10-Methenyltetrahydrofolate  (cytosol)
   Genes: rum:CK1_06990

Genes: eat:EAT1b_2867, esi:Exig_1926, spy:SPy_1628, spg:SpyM3_0602, spg:SpyM3_1774, acf:AciM339_1462, spm:spyM18_0029, rum:CK1_06990, spg:SpyM3_1157, spyh:L897_08820, spy:SPy_1213

Subsystem: One carbon pool by folate